One subsystem of 38323.36 (emmamglass/Bacterial_Pathogens_GENRE_Database), a genome-scale metabolic model of Bartonella henselae: 7 reactions and 11 genes.
The model file names no subsystems; reactions are grouped by the subsystem or pathway that their identifiers have in BiGG, VMH, KEGG or MetaCyc, so a group may be only a fragment of its pathway.
Gene identifiers with a prefix, such as cpy:Cphy_1337, appear to be sequence matches in KEGG and can belong to other species.

reaction | equation | compartment | EC | gene rule | PMID
[Poly-N-Acetyl-D-Glucosaminyl-(1->4)-(N-Acetyl-D-Muramoylpentapeptide)]-Diphosphoundecaprenol:[N-Acetyl-D-Glucosaminyl-(1->4)-N-Acetyl-D-Muramoylpentapeptide]-Diphosphoundecaprenol Polysaccharidetransferase | Bactoprenyl diphosphate -> Undecaprenyl-diphospho-N-acetylmuramoyl--N-acetylglucosamine-L-ala-D-glu-meso-2-6-diaminopimeloyl-D-ala-D-ala | cytosol | 2.4.1.129 | cpy:Cphy_1337 or nio:NITINOP_1542 or nja:NSJP_0442 | -
Udp-N-Acetyl-D-Glucosamine:Undecaprenyl-Diphospho-N-Acetylmuramoyl-L-Alanyl-Gamma-D-Glutamyl-Meso-2,6-Diaminopimeloyl-D-Alanyl-D-Alanine 4-Beta-N-Acetylglucosaminlytransferase | Undecaprenyl-diphospho-N-acetylmuramoyl-L-alanyl-D-glutamyl-meso-2-6-diaminopimeloyl-D-alanyl-D-alanine + UDP-N-acetylglucosamine <-> Undecaprenyl-diphospho-N-acetylmuramoyl--N-acetylglucosamine-L-ala-D-glu-meso-2-6-diaminopimeloyl-D-ala-D-ala + UDP | cytosol | 2.4.1.227 | bhe:BH11240 | -
Undecaprenyl-diphosphate phosphohydrolase | Bactoprenyl diphosphate + H2O -> Undecaprenylphosphate + Phosphate + 2 H+ | cytosol | 3.6.1.27 | bhe:BH05330 or cari:FNU76_10650 | -
Udpmurac(Oyl-L-Ala-D-Gamma-Glu-L-Lys-D-Ala-D-Ala):Undecaprenyl-Phosphate Phospho-N-Acetylmuramoyl-Pentapeptide-Transferase | UDPMurAc(oyl-L-Ala-D-gamma-Glu-L-Lys-D-Ala-D-Ala) + Undecaprenylphosphate <-> MurAc(oyl-L-Ala-D-gamma-Glu-L-Lys-D-Ala-D-Ala)-diphospho- undecaprenol + UMP | cytosol | 2.7.8.13 | bhn:PRJBM_01089 | -
Udp-N-Acetylmuramoyl-L-Alanyl-Gamma-D-Glutamyl-Meso-2,6-Diaminopimeloyl-D-Alanyl-D-Alanine:Undecaprenyl-Phosphate Phospho-N-Acetylmuramoyl-Pentapeptide-Transferase | Undecaprenylphosphate + UDP-N-acetylmuramoyl-L-alanyl-D-glutamyl-6-carboxy-L-lysyl-D-alanyl- D-alanine <-> UMP + Undecaprenyl-diphospho-N-acetylmuramoyl-L-alanyl-D-glutamyl-meso-2-6-diaminopimeloyl-D-alanyl-D-alanine | cytosol | 2.7.8.13 | bhn:PRJBM_01089 | -
Udp-N-Acetyl-D-Glucosamine:N-Acetyl-Alpha-D-Muramyl(Oyl-L-Ala-Gamma-D-Glu-L-Lys-D-Ala-D-Ala)-Diphosphoundecaprenol 4-Beta-N-Acetylglucosaminlytransferase | MurAc(oyl-L-Ala-D-gamma-Glu-L-Lys-D-Ala-D-Ala)-diphospho- undecaprenol + UDP-N-acetylglucosamine <-> Undecaprenyl-diphospho-N-acetylmuramoyl-(N-acetylglucosamine)-L-alanyl-gamma-D-glutamyl-L-lysyl-D-alanyl-D-alanine + UDP | cytosol | 2.4.1.227 | bhe:BH11240 | -
Udp-N-Acetylmuramoyl-L-Alanyl-D-Glutamyl-L-Lysine:Alanyl-D-Alanine Ligase (Adp-Forming) | UDP-N-acetylmuramoyl-L-alanyl-D-glutamyl-L-lysine + ATP + Ala-Ala <-> UDP-N-acetylmuramoyl-L-alanyl-D-glutamyl-L-lysyl-D-alanyl-D-alanine + ADP + Phosphate + H+ | cytosol | 6.3.2.10 | halk:CUU95_12670 or hmo:HM1_1592 or net:Neut_0908 or bhe:BH11280 | -

Subsystem: Peptidoglycan biosynthesis